A KEGG organism pathway
Organism: Saccharolobus islandicus M.16.27 (Prokaryotes > Archaea > Thermoproteota > Saccharolobus)
Projected from a reference pathway through KEGG orthologs, so not all of it need apply to this organism.

Reactions
* Benzoyl phosphate => Benzoate. Benzoyl phosphate + H2O <=> Benzoate + Orthophosphate (R01421, EC 3.6.1.7). Catalysed by acylphosphatase: M1627_1383.
* Phenol => 4-Hydroxybenzoate. 4-Hydroxybenzoate <=> Phenol + CO2 (R01238, EC 4.1.1.61). Catalysed by flavin prenyltransferase: M1627_1784.
* Crotonoyl-CoA => (S)-3-Hydroxybutanoyl-CoA. (S)-3-Hydroxybutanoyl-CoA <=> Crotonoyl-CoA + H2O (R03026, EC 4.2.1.17). Catalysed by enoyl-CoA hydratase: M1627_2742.
* Benzamide => Benzoate. Benzamide + H2O <=> Benzoate + Ammonia (R05590, EC 3.5.1.4). Catalysed by amidase: M1627_0353.

Name of this pathway: Aminobenzoate degradation - Saccharolobus islandicus M.16.27
KEGG pathway sim00627
Class: Metabolism > Xenobiotics biodegradation and metabolism
